MGYG000313469.gff (ParkinsonLab/ChickenGIT_modeling): urea cycle
Organism: an organism or community that the file does not name
4 reactions and 4 genes.

1. Carbon-dioxide:ammonia ligase (ADP-forming,carbamate-phosphorylating) (rxn00113_c0), EC 6.3.4.16, 2.7.2.5
   H2O + 2 ATP + CO2 + NH3 -> 2 ADP + Phosphate + 3 H+ + Carbamoylphosphate  (cytosol)
   Genes: MGYG000313469_9_15228_18413

2. Carbamoyl-phosphate:L-ornithine carbamoyltransferase (rxn01019_c0), EC 2.1.3.3
   Carbamoylphosphate + Ornithine -> Phosphate + H+ + Citrulline  (cytosol)
   Genes: MGYG000313469_9_13087_13989

3. L-Citrulline:L-aspartate ligase (AMP-forming) (rxn01434_c0), EC 6.3.4.5
   ATP + L-Aspartate + Citrulline -> 2 H+ + AMP + PPi + L-Argininosuccinate  (cytosol)
   Genes: MGYG000313469_9_7415_8599

4. 2-(Nomega-L-arginino)succinate arginine-lyase (fumarate-forming) (rxn00802_c0), EC 4.3.2.1
   L-Argininosuccinate <-> Fumarate + L-Arginine  (cytosol)
   Genes: MGYG000313469_73_1370_3

Genes: MGYG000313469_9_15228_18413, MGYG000313469_73_1370_3, MGYG000313469_9_13087_13989, MGYG000313469_9_7415_8599